Organism: Prevotella bryantii B14
Category: Metabolite Pathway / Metabolic
Propagated by homology from SMP0001000

Description
Histidine biosynthesis starts with a product of PRPP biosynthesis pathway, phosphoribosyl pyrophosphate which interacts with a hydrogen ion through an ATP phosphoribosyltransferase resulting in an pyrophosphate and a phosphoribosyl-ATP. The phosphoribosyl-ATP interacts with water through a phosphoribosyl-AMP cyclohydrolase / phosphoribosyl-ATP pyrophosphatase resulting in the release of pyrophosphate, hydrogen ion and a phosphoribosyl-AMP. The same enzyme proceeds to interact with phosphoribosyl-AMP and water resulting in a 1-(5'-Phosphoribosyl)-5-amino-4-imidazolecarboxamide. The product is then isomerized by a N-(5'-phospho-L-ribosyl-formimino)-5-amino-1-(5'-phosphoribosyl)-4-imidazolecarboxamide isomerase resulting in a PhosphoribosylformiminoAICAR-phosphate, which reacts with L-glutamine through an imidazole glycerol phosphate synthase resulting in a L-glutamic acid, hydrogen ion, 5-aminoimidazole-4-carboxamide and a D-erythro-imidazole-glycerol-phosphate. D-erythro-imidazole-glycerol-phosphate reacts with a imidazoleglycerol-phosphate dehydratase / histidinol-phosphatase, dehydrating the compound and resulting in a imidazole acetol-phosphate. Next, imidazole acetol-phosphate reacts with L-glutamic acid through a histidinol-phosphate aminotransferase, releasing oxoglutaric acid and L-histidinol-phosphate. The latter compound interacts with water and a imidazoleglycerol-phosphate dehydratase / histidinol-phosphatase resulting in L-histidinol and phosphate. L-histidinol interacts with a NAD-driven histidinol dehydrogenase resulting in a Histidinal. Histidinal in turn reacts with water in a NAD driven histidinal dehydrogenase resulting in L-Histidine. L-Histidine then represses ATP phosphoribosyltransferase, regulation its own biosynthesis.

Pathway: Secondary Metabolites: Histidine Biosynthesis (SMP0466835)